One subsystem of 2702.482 (emmamglass/bacterialvaginosis_interactions), a genome-scale metabolic model of Gardnerella vaginalis: 4 reactions and 3 genes.
The model file names no subsystems; reactions are grouped by the subsystem or pathway that their identifiers have in BiGG, VMH, KEGG or MetaCyc, so a group may be only a fragment of its pathway.
Identifiers like gva:HMPREF0424_0288 are KEGG genes, often of other species, which seem to stand in for this genome's matching genes.

reaction | equation | compartment | EC | gene rule | PMID
ATP:riboflavin 5'-phosphotransferase | Riboflavin + ATP <=> FMN + ADP | cytosol | 2.7.1.26 | gva:HMPREF0424_0288 or sbr:SY1_23010 | -
ATP:FMN adenylyltransferase | ATP + FMN => FAD + PPi | cytosol | 2.7.7.2 | gva:HMPREF0424_0288 or sbr:SY1_23010 | -
5-amino-6-(5-phosphoribitylamino)uracil phosphatase | 5-Amino-6--5-phosphoribitylaminouracil + H2O => 4--1-D-Ribitylamino-5-aminouracil + Phosphate | cytosol | 3.1.3.-, 3.1.3.104 | lbw:C3V36_08805 | -
FAD nucleotidohydrolase | FAD + H2O => FMN + AMP + 2 H+ | cytosol | 3.6.1.18, 3.6.1.9 | - | -

Subsystem: Riboflavin metabolism